Pathway: Carbon metabolism - Rhizobium etli bv. phaseoli IE4803
KEGG pathway rep01200
Organism: Rhizobium etli bv. phaseoli IE4803 (Prokaryotes > Bacteria > Alphaproteobacteria > Rhizobium)
The steps and any description are KEGG's general ones. This genome's genes are matched to them by orthology.
Class: Pathway map

Carbon metabolism is the most basic aspect of life. This map presents an overall view of central carbon metabolism, where the number of carbons is shown for each compound denoted by a circle, excluding a cofactor (CoA, CoM, THF, or THMPT) that is replaced by an asterisk. The map contains carbon utilization pathways of glycolysis (map00010), pentose phosphate pathway (map00030), and citrate cycle (map00020), and six known carbon fixation pathways (map00710 and map00720) as well as some pathways of methane metabolism (map00680). The six carbon fixation pathways are: (1) reductive pentose phosphate cycle (Calvin cycle) in plants and cyanobacteria that perform oxygenic photosynthesis, (2) reductive citrate cycle in photosynthetic green sulfur bacteria and some chemolithoautotrophs, (3) 3-hydroxypropionate bi-cycle in photosynthetic green nonsulfur bacteria, two variants of 4-hydroxybutyrate pathways in Crenarchaeota called (4) hydroxypropionate-hydroxybutyrate cycle and (5) dicarboxylate-hydroxybutyrate cycle, and (6) reductive acetyl-CoA pathway in methanogenic bacteria.

Pentose phosphate pathway (Pentose phosphate cycle) (module M00004, complete in this genome)
1) beta-D-Glucose 6-phosphate => D-Glucono-1,5-lactone 6-phosphate. beta-D-Glucose 6-phosphate + NADP+ <=> D-Glucono-1,5-lactone 6-phosphate + NADPH + H+ (R02736, EC 1.1.1.363, 1.1.1.49). Catalysed by glucose-6-phosphate 1-dehydrogenase: zwf-1 (IE4803_CH00732), zwf-2 (IE4803_CH01214). Alternatively: beta-D-Glucose 6-phosphate + NAD+ <=> D-Glucono-1,5-lactone 6-phosphate + NADH + H+ (R10907, EC 1.1.1.363). Catalysed by glucose-6-phosphate 1-dehydrogenase: zwf-1, zwf-2.
2) D-Glucono-1,5-lactone 6-phosphate => 6-Phospho-D-gluconate. D-Glucono-1,5-lactone 6-phosphate + H2O <=> 6-Phospho-D-gluconate (R02035, EC 3.1.1.31). Catalysed by 6-phosphogluconolactonase: pgl (IE4803_CH00731).
3) 6-Phospho-D-gluconate => D-Ribulose 5-phosphate. 6-Phospho-D-gluconate + NADP+ <=> D-Ribulose 5-phosphate + CO2 + NADPH + H+ (R01528, EC 1.1.1.44). Catalysed by 6-phosphogluconate dehydrogenase: gnd (IE4803_CH02518), IE4803_CH03843. Alternatively: 6-Phospho-D-gluconate + NAD+ <=> D-Ribulose 5-phosphate + CO2 + NADH + H+ (R10221, EC 1.1.1.343). Catalysed by 6-phosphogluconate dehydrogenase: gnd, IE4803_CH03843.
4) D-Ribulose 5-phosphate <=> D-Xylulose 5-phosphate (R01529, EC 5.1.3.1). Catalysed by ribulose-phosphate 3-epimerase: rpe (IE4803_CH02323).
5) From the product of step 3: D-Ribulose 5-phosphate <=> D-Ribose 5-phosphate. D-Ribose 5-phosphate <=> D-Ribulose 5-phosphate (R01056, EC 5.3.1.6). Catalysed by ribose 5-phosphate isomerase A: rpiA (IE4803_CH02422).
6) D-Ribose 5-phosphate + D-Xylulose 5-phosphate <=> Sedoheptulose 7-phosphate + D-Glyceraldehyde 3-phosphate. Sedoheptulose 7-phosphate + D-Glyceraldehyde 3-phosphate <=> D-Ribose 5-phosphate + D-Xylulose 5-phosphate (R01641, EC 2.2.1.1). Catalysed by transketolase: IE4803_CH02444, IE4803_CH02445, cbbT (IE4803_CH03851), IE4803_PA00317, IE4803_PA00318.
7) Sedoheptulose 7-phosphate + D-Glyceraldehyde 3-phosphate <=> D-Erythrose 4-phosphate + D-Fructose 6-phosphate (R08575, EC 2.2.1.2). Catalysed by transaldolase: tal (IE4803_CH04054).
8) D-Erythrose 4-phosphate + D-Xylulose 5-phosphate <=> D-Fructose 6-phosphate + D-Glyceraldehyde 3-phosphate. D-Fructose 6-phosphate + D-Glyceraldehyde 3-phosphate <=> D-Erythrose 4-phosphate + D-Xylulose 5-phosphate (R01067, EC 2.2.1.1). Catalysed by transketolase: IE4803_CH02444, IE4803_CH02445, cbbT, IE4803_PA00317, IE4803_PA00318.
9) D-Fructose 6-phosphate <=> alpha-D-Glucose 6-phosphate. alpha-D-Glucose 6-phosphate <=> D-Fructose 6-phosphate (R13199, EC 5.3.1.9). Catalysed by glucose-6-phosphate isomerase: pgi (IE4803_CH00515).
10) alpha-D-Glucose 6-phosphate <=> beta-D-Glucose 6-phosphate (R02739, EC 5.3.1.9). Catalysed by glucose-6-phosphate isomerase: pgi.

Citrate cycle (TCA cycle, Krebs cycle) (module M00009, complete in this genome)
1) Acetyl-CoA + Oxaloacetate <=> Citrate. Citrate + CoA <=> Acetyl-CoA + H2O + Oxaloacetate (R00351, EC 2.3.3.1). Catalysed by citrate synthase: gltA (IE4803_CH01982), IE4803_CH02198, citA (IE4803_CH02199).
2) Citrate => Isocitrate. Citrate <=> cis-Aconitate + H2O (R01325, EC 4.2.1.3). Catalysed by aconitate hydratase: acnA (IE4803_CH04328). Then: Isocitrate <=> cis-Aconitate + H2O (R01900, EC 4.2.1.3). Catalysed by aconitate hydratase: acnA. Alternatively: Citrate <=> Isocitrate (R01324, EC 4.2.1.3). Catalysed by aconitate hydratase: acnA.
3) Isocitrate => 2-Oxoglutarate. Isocitrate + NADP+ <=> Oxalosuccinate + NADPH + H+ (R01899, EC 1.1.1.42). Catalysed by isocitrate dehydrogenase: icd (IE4803_CH02360). Then: Oxalosuccinate <=> 2-Oxoglutarate + CO2 (R00268, EC 1.1.1.42). Catalysed by isocitrate dehydrogenase: icd. Alternatively: Isocitrate + NADP+ <=> 2-Oxoglutarate + CO2 + NADPH + H+ (R00267, EC 1.1.1.42). Catalysed by isocitrate dehydrogenase: icd.
4) 2-Oxoglutarate + Enzyme N6-(lipoyl)lysine => [Dihydrolipoyllysine-residue succinyltransferase] S-succinyldihydrolipoyllysine. 2-Oxoglutarate + Thiamin diphosphate <=> 3-Carboxy-1-hydroxypropyl-ThPP + CO2 (R00621, EC 1.2.4.2). Catalysed by 2-oxoglutarate dehydrogenase E1 component: sucA (IE4803_CH04272). Then: 3-Carboxy-1-hydroxypropyl-ThPP + Enzyme N6-(lipoyl)lysine <=> [Dihydrolipoyllysine-residue succinyltransferase] S-succinyldihydrolipoyllysine + Thiamin diphosphate (R03316, EC 1.2.4.2). Catalysed by 2-oxoglutarate dehydrogenase E1 component: sucA. Alternatively: 2-Oxoglutarate + Enzyme N6-(lipoyl)lysine <=> [Dihydrolipoyllysine-residue succinyltransferase] S-succinyldihydrolipoyllysine + CO2 (R01700, EC 1.2.4.2). Catalysed by 2-oxoglutarate dehydrogenase E1 component: sucA.
5) [Dihydrolipoyllysine-residue succinyltransferase] S-succinyldihydrolipoyllysine => Succinyl-CoA + Enzyme N6-(dihydrolipoyl)lysine. Succinyl-CoA + Enzyme N6-(dihydrolipoyl)lysine <=> CoA + [Dihydrolipoyllysine-residue succinyltransferase] S-succinyldihydrolipoyllysine (R02570, EC 2.3.1.61). Catalysed by 2-oxoglutarate dehydrogenase E2 component (dihydrolipoamide succinyltransferase): sucB (IE4803_CH04270).
6) Enzyme N6-(dihydrolipoyl)lysine => Enzyme N6-(lipoyl)lysine. Enzyme N6-(dihydrolipoyl)lysine + NAD+ <=> Enzyme N6-(lipoyl)lysine + NADH + H+ (R07618, EC 1.8.1.4). Catalysed by dihydrolipoyl dehydrogenase: lpdA-1 (IE4803_CH01995), lpdA-2 (IE4803_CH03691), IE4803_CH04265, lpdV (IE4803_PD00073).
7) Succinyl-CoA <=> Succinate. ATP + Succinate + CoA <=> ADP + Orthophosphate + Succinyl-CoA (R00405, EC 6.2.1.5). Catalysed by succinyl-CoA synthetase alpha subunit: sucD (IE4803_CH04273); succinyl-CoA synthetase beta subunit: sucC (IE4803_CH04274).
8) Succinate <=> Fumarate. Quinone + Succinate <=> Hydroquinone + Fumarate (R02164, EC 1.3.5.1). Catalysed by succinate dehydrogenase flavoprotein subunit: sdhA (IE4803_CH04280); succinate dehydrogenase iron-sulfur subunit: sdhB (IE4803_CH04279); succinate dehydrogenase cytochrome b subunit: sdhC (IE4803_CH04282); succinate dehydrogenase membrane anchor subunit: sdhD (IE4803_CH04281).
9) Fumarate <=> (S)-Malate. (S)-Malate <=> Fumarate + H2O (R01082, EC 4.2.1.2). Catalysed by fumarate hydratase, class I: fumA (IE4803_CH02429); fumarate hydratase, class II: fumC (IE4803_CH02426).
10) (S)-Malate <=> Oxaloacetate. (S)-Malate + NAD+ <=> Oxaloacetate + NADH + H+ (R00342, EC 1.1.1.37). Catalysed by malate dehydrogenase: mdh (IE4803_CH04275).

Glycolysis, core module involving three-carbon compounds (module M00002, complete in this genome)
1) Glycerone phosphate <=> D-Glyceraldehyde 3-phosphate. D-Glyceraldehyde 3-phosphate <=> Glycerone phosphate (R01015, EC 5.3.1.1). Catalysed by triosephosphate isomerase (TIM): tpiA (IE4803_CH02203).
2) D-Glyceraldehyde 3-phosphate <=> 3-Phospho-D-glyceroyl phosphate. D-Glyceraldehyde 3-phosphate + Orthophosphate + NAD+ <=> 3-Phospho-D-glyceroyl phosphate + NADH + H+ (R01061, EC 1.2.1.12). Catalysed by glyceraldehyde 3-phosphate dehydrogenase (phosphorylating): gap (IE4803_CH03852).
3) 3-Phospho-D-glyceroyl phosphate <=> 3-Phospho-D-glycerate. ATP + 3-Phospho-D-glycerate <=> ADP + 3-Phospho-D-glyceroyl phosphate (R01512, EC 2.7.2.3). Catalysed by phosphoglycerate kinase: pgk (IE4803_CH03856).
4) 3-Phospho-D-glycerate <=> 2-Phospho-D-glycerate. 2-Phospho-D-glycerate <=> 3-Phospho-D-glycerate (R01518, EC 5.4.2.11). Catalysed by 2,3-bisphosphoglycerate-dependent phosphoglycerate mutase: gpmA-1 (IE4803_CH00189), IE4803_CH02395, gpmA-2 (IE4803_PB00221).
5) 2-Phospho-D-glycerate <=> Phosphoenolpyruvate. 2-Phospho-D-glycerate <=> Phosphoenolpyruvate + H2O (R00658, EC 4.2.1.11). Catalysed by enolase 1/2/3: eno-1 (IE4803_CH01988), eno-2 (IE4803_CH02260).
6) Phosphoenolpyruvate => Pyruvate. ATP + Pyruvate <=> ADP + Phosphoenolpyruvate (R00200, EC 2.7.1.40). Catalysed by pyruvate kinase: IE4803_CH03916.

Glyoxylate cycle (module M00012, complete in this genome)
1) Acetyl-CoA + Oxaloacetate <=> Citrate. Reaction R00351 (gltA, IE4803_CH02198, citA), as in step 1 of module M00009.
2) Citrate => cis-Aconitate. Reaction R01325 (acnA), as in step 2 of module M00009.
3) cis-Aconitate => Isocitrate. Reaction R01900 (acnA), as in step 2 of module M00009.
4) Isocitrate => Glyoxylate. Isocitrate <=> Succinate + Glyoxylate (R00479, EC 4.1.3.1). Catalysed by isocitrate/methylisocitrate lyase: aceA (IE4803_CH00742).
5) Acetyl-CoA + Glyoxylate <=> (S)-Malate. (S)-Malate + CoA <=> Acetyl-CoA + H2O + Glyoxylate (R00472, EC 2.3.3.9). Catalysed by malate synthase: glcB (IE4803_CH00052).
6) (S)-Malate <=> Oxaloacetate. Reaction R00342 (mdh), as in step 10 of module M00009.

Entner-Doudoroff pathway, glucose-6P => glyceraldehyde-3P + pyruvate (module M00008, complete in this genome)
1) beta-D-Glucose 6-phosphate => D-Glucono-1,5-lactone 6-phosphate. Reaction R02736 (zwf-1, zwf-2), as in step 1 of module M00004.
2) D-Glucono-1,5-lactone 6-phosphate => 6-Phospho-D-gluconate. Reaction R02035 (pgl), as in step 2 of module M00004.
3) 6-Phospho-D-gluconate => 2-Dehydro-3-deoxy-6-phospho-D-gluconate. 6-Phospho-D-gluconate <=> 2-Dehydro-3-deoxy-6-phospho-D-gluconate + H2O (R02036, EC 4.2.1.12). Catalysed by phosphogluconate dehydratase: edd (IE4803_CH00730).
4) 2-Dehydro-3-deoxy-6-phospho-D-gluconate <=> D-Glyceraldehyde 3-phosphate + Pyruvate (R05605, EC 4.1.2.14). Catalysed by 2-dehydro-3-deoxyphosphogluconate aldolase / (4S)-4-hydroxy-2-oxoglutarate aldolase: eda (IE4803_CH04020).

Glycine cleavage system (module M00621, complete in this genome)
1) Glycine + Lipoylprotein <=> [Protein]-S8-aminomethyldihydrolipoyllysine + CO2 (R03425, EC 1.4.4.2). Catalysed by glycine cleavage system P protein (glycine dehydrogenase): gcvP (IE4803_CH02298).
2) [Protein]-S8-aminomethyldihydrolipoyllysine + Tetrahydrofolate <=> Dihydrolipoylprotein + 5,10-Methylenetetrahydrofolate + Ammonia (R04125, EC 2.1.2.10). Catalysed by glycine cleavage system T protein (aminomethyltransferase): gcvT (IE4803_CH02296).
3) Dihydrolipoylprotein => Lipoylprotein. Dihydrolipoylprotein + NAD+ <=> Lipoylprotein + NADH + H+ (R03815, EC 1.8.1.4). Catalysed by dihydrolipoyl dehydrogenase: lpdA-1, lpdA-2, IE4803_CH04265, lpdV.
4) From the substrate of step 2: Glycine + Tetrahydrofolate => Ammonia + 5,10-Methylenetetrahydrofolate. Glycine + Tetrahydrofolate + NAD+ <=> 5,10-Methylenetetrahydrofolate + Ammonia + CO2 + NADH + H+ (R01221, EC 1.4.1.27). Catalysed by glycine cleavage system P protein (glycine dehydrogenase): gcvP; dihydrolipoyl dehydrogenase: lpdA-1, lpdA-2, IE4803_CH04265, lpdV; glycine cleavage system T protein (aminomethyltransferase): gcvT; glycine cleavage system H protein: gcvH (IE4803_CH02297).

Serine biosynthesis, glycerate-3P => serine (module M00020, complete in this genome)
1) 3-Phospho-D-glycerate => 3-Phosphonooxypyruvate. 3-Phospho-D-glycerate + NAD+ <=> 3-Phosphonooxypyruvate + NADH + H+ (R01513, EC 1.1.1.95). Catalysed by D-3-phosphoglycerate dehydrogenase / 2-oxoglutarate reductase: IE4803_CH02254, serA (IE4803_CH03804).
2) 3-Phosphonooxypyruvate => O-Phospho-L-serine. O-Phospho-L-serine + 2-Oxoglutarate <=> 3-Phosphonooxypyruvate + L-Glutamate (R04173, EC 2.6.1.52). Catalysed by phosphoserine aminotransferase: serC (IE4803_CH03805).
3) O-Phospho-L-serine => L-Serine. O-Phospho-L-serine + H2O <=> L-Serine + Orthophosphate (R00582, EC 3.1.3.3). Catalysed by phosphoserine phosphatase: IE4803_CH02931.

Propanoyl-CoA metabolism, propanoyl-CoA => succinyl-CoA (module M00741, complete in this genome)
1) Propanoyl-CoA => (S)-Methylmalonyl-CoA. ATP + Propanoyl-CoA + HCO3- <=> ADP + Orthophosphate + (S)-Methylmalonyl-CoA (R01859, EC 6.4.1.3). Catalysed by propionyl-CoA carboxylase alpha subunit: pccA (IE4803_CH02280); propionyl-CoA carboxylase beta subunit: pccB (IE4803_CH02286); acetyl-CoA/propionyl-CoA/long-chain acyl-CoA carboxylase, biotin carboxylase, biotin carboxyl carrier protein: IE4803_CH03653.
2) (S)-Methylmalonyl-CoA => (R)-Methylmalonyl-CoA. (R)-Methylmalonyl-CoA <=> (S)-Methylmalonyl-CoA (R02765, EC 5.1.99.1). Catalysed by methylmalonyl-CoA/ethylmalonyl-CoA epimerase: IE4803_CH01621.
3) (R)-Methylmalonyl-CoA <=> Succinyl-CoA (R00833, EC 5.4.99.2). Catalysed by methylmalonyl-CoA mutase: bhbA (IE4803_PD00511).

Cysteine biosynthesis, serine => cysteine (module M00021, complete in this genome)
1) L-Serine => O-Acetyl-L-serine. L-Serine + Acetyl-CoA <=> O-Acetyl-L-serine + CoA (R00586, EC 2.3.1.30). Catalysed by serine O-acetyltransferase: cysE-1 (IE4803_CH01941), cysE-2 (IE4803_CH04009).
2) O-Acetyl-L-serine + Hydrogen sulfide => L-Cysteine. O-Acetyl-L-serine + Hydrogen sulfide <=> L-Cysteine + Acetate (R00897, EC 2.5.1.47). Catalysed by cysteine synthase: cysK (IE4803_CH00350), cysB (IE4803_CH01806).

CAM (Crassulacean acid metabolism), light (module M00169, complete in this genome)
1) (S)-Malate <=> Pyruvate + CO2. (S)-Malate + NADP+ <=> Pyruvate + CO2 + NADPH + H+ (R00216, EC 1.1.1.40). Catalysed by malate dehydrogenase (oxaloacetate-decarboxylating)(NADP+): tme (IE4803_CH00418), IE4803_CH02398.
2) Pyruvate => Phosphoenolpyruvate. ATP + Pyruvate + Orthophosphate <=> AMP + Phosphoenolpyruvate + Diphosphate (R00206, EC 2.7.9.1). Catalysed by pyruvate, orthophosphate dikinase: ppdK (IE4803_CH01009).

Reductive pentose phosphate cycle (Calvin cycle) (module M00165, partly present)
1) CO2 + D-Ribulose 1,5-bisphosphate => 3-Phospho-D-glycerate. Reaction R00024. No gene is listed for this step.
2) 3-Phospho-D-glycerate <=> 3-Phospho-D-glyceroyl phosphate. Reaction R01512 (pgk), as in step 3 of module M00002.
3) 3-Phospho-D-glyceroyl phosphate <=> D-Glyceraldehyde 3-phosphate. Reaction R01061 (gap), as in step 2 of module M00002.
4) D-Glyceraldehyde 3-phosphate <=> Glycerone phosphate. Reaction R01015 (tpiA), as in step 1 of module M00002.
5) D-Glyceraldehyde 3-phosphate + Glycerone phosphate <=> D-Fructose 1,6-bisphosphate. D-Fructose 1,6-bisphosphate <=> Glycerone phosphate + D-Glyceraldehyde 3-phosphate (R01068, EC 4.1.2.13). Catalysed by fructose-bisphosphate aldolase, class I: IE4803_CH03857; fructose-bisphosphate aldolase, class II: cbbA (IE4803_CH03690).
6) D-Fructose 1,6-bisphosphate => D-Fructose 6-phosphate. Reaction R00762. No gene is listed for this step.
7) D-Fructose 6-phosphate + D-Glyceraldehyde 3-phosphate <=> D-Erythrose 4-phosphate + D-Xylulose 5-phosphate. Reaction R01067 (IE4803_CH02444, IE4803_CH02445, cbbT, IE4803_PA00317, IE4803_PA00318), as in step 8 of module M00004.
8) D-Erythrose 4-phosphate + Glycerone phosphate => Sedoheptulose 1,7-bisphosphate. Sedoheptulose 1,7-bisphosphate <=> Glycerone phosphate + D-Erythrose 4-phosphate (R01829, EC 4.1.2.13). Catalysed by fructose-bisphosphate aldolase, class I: IE4803_CH03857; fructose-bisphosphate aldolase, class II: cbbA.
9) From the product of step 7: D-Erythrose 4-phosphate + D-Fructose 6-phosphate <=> Sedoheptulose 7-phosphate + D-Glyceraldehyde 3-phosphate. Reaction R08575 (tal), as in step 7 of module M00004.
10) From the product of step 8: Sedoheptulose 1,7-bisphosphate => Sedoheptulose 7-phosphate. Reaction R01845. No gene is listed for this step.
11) Sedoheptulose 7-phosphate + D-Glyceraldehyde 3-phosphate <=> D-Ribose 5-phosphate + D-Xylulose 5-phosphate. Reaction R01641 (IE4803_CH02444, IE4803_CH02445, cbbT, IE4803_PA00317, IE4803_PA00318), as in step 6 of module M00004.
12) D-Ribose 5-phosphate <=> D-Ribulose 5-phosphate. Reaction R01056 (rpiA), as in step 5 of module M00004.
13) From the product of step 11: D-Xylulose 5-phosphate <=> D-Ribulose 5-phosphate. Reaction R01529 (rpe), as in step 4 of module M00004.
14) D-Ribulose 5-phosphate => D-Ribulose 1,5-bisphosphate. Reaction R01523. No gene is listed for this step.

Reductive citrate cycle (Arnon-Buchanan cycle) (module M00173, partly present)
1) Acetyl-CoA <=> Pyruvate. Reaction R01196 or R10866. No gene is listed for this step.
2) Pyruvate => Phosphoenolpyruvate. Reaction R00206 (ppdK), as in step 2 of module M00169.
3) Phosphoenolpyruvate => Oxaloacetate. Orthophosphate + Oxaloacetate <=> H2O + Phosphoenolpyruvate + CO2 (R00345, EC 4.1.1.31). Catalysed by phosphoenolpyruvate carboxylase: ppc (IE4803_CH02253).
Alternative to steps 2-3: Pyruvate => Oxaloacetate. ATP + Pyruvate + HCO3- <=> ADP + Orthophosphate + Oxaloacetate (R00344, EC 6.4.1.1). Catalysed by pyruvate carboxylase: pyc (IE4803_CH04388).
4) Oxaloacetate <=> (S)-Malate. Reaction R00342 (mdh), as in step 10 of module M00009.
5) (S)-Malate <=> Fumarate. Reaction R01082 (fumA, fumC), as in step 9 of module M00009.
6) Fumarate <=> Succinate. Reaction R02164 (sdhA, sdhB, sdhC, sdhD), as in step 8 of module M00009.
7) Succinate <=> Succinyl-CoA. Reaction R00405 (sucD, sucC), as in step 7 of module M00009.
8) Succinyl-CoA <=> 2-Oxoglutarate. Reaction R01197. No gene is listed for this step.
9) 2-Oxoglutarate <=> Isocitrate. Reaction R00267 (icd), as in step 3 of module M00009.
10) Isocitrate => cis-Aconitate. Reaction R01900 (acnA), as in step 2 of module M00009.
11) cis-Aconitate => Citrate. Reaction R01325 (acnA), as in step 2 of module M00009.
12) Citrate => (3S)-Citryl-CoA. Reaction R01322. No gene is listed for this step.
13) (3S)-Citryl-CoA => Oxaloacetate + Acetyl-CoA. Reaction R00354. No gene is listed for this step.

Formaldehyde assimilation, serine pathway (module M00346, partly present)
1) Glycine => L-Serine. 5,10-Methylenetetrahydrofolate + Glycine + H2O <=> Tetrahydrofolate + L-Serine (R00945, EC 2.1.2.1). Catalysed by glycine hydroxymethyltransferase: glyA-1 (IE4803_CH01512), glyA-2 (IE4803_CH02021).
2) L-Serine => Hydroxypyruvate. L-Serine + Glyoxylate <=> Hydroxypyruvate + Glycine (R00588, EC 2.6.1.45). Catalysed by alanine-glyoxylate transaminase / serine-glyoxylate transaminase / serine-pyruvate transaminase: sgaA (IE4803_CH03647).
3) Hydroxypyruvate => D-Glycerate. Reaction R01388. No gene is listed for this step.
4) D-Glycerate => 2-Phospho-D-glycerate. D-Glycerate + ATP <=> 2-Phospho-D-glycerate + ADP (R08572, EC 2.7.1.165). Catalysed by glycerate 2-kinase: ttuD (IE4803_CH01824).
5) 2-Phospho-D-glycerate <=> Phosphoenolpyruvate. Reaction R00658 (eno-1, eno-2), as in step 5 of module M00002.
6) Phosphoenolpyruvate => Oxaloacetate. Reaction R00345 (ppc), as in step 3 of module M00173.
7) Oxaloacetate <=> (S)-Malate. Reaction R00342 (mdh), as in step 10 of module M00009.
8) (S)-Malate => L-Malyl-CoA. Reaction R01256. No gene is listed for this step.
9) L-Malyl-CoA <=> Glyoxylate. Reaction R00473. No gene is listed for this step.
10) Glyoxylate => Glycine. Reaction R00588 (sgaA), as in step 2 of module M00346.

Further reactions
Acetyl-CoA => Malonyl-CoA. ATP + Acetyl-CoA + HCO3- <=> ADP + Orthophosphate + Malonyl-CoA (R00742, EC 6.4.1.2). Catalysed by acetyl-CoA carboxylase, biotin carboxylase subunit: accC-1 (IE4803_CH01903), accC-2 (IE4803_PD00633); acetyl-CoA carboxylase carboxyl transferase subunit alpha: accA (IE4803_CH04204); acetyl-CoA carboxylase carboxyl transferase subunit beta: accD (IE4803_CH00022); acetyl-CoA carboxylase biotin carboxyl carrier protein: accB-1 (IE4803_CH01904), accB-2 (IE4803_PD00634); acetyl-CoA/propionyl-CoA/long-chain acyl-CoA carboxylase, biotin carboxylase, biotin carboxyl carrier protein: IE4803_CH03653.
3-Hydroxypropionyl-CoA => Propenoyl-CoA. 3-Hydroxypropionyl-CoA <=> Propenoyl-CoA + H2O (R03045, EC 4.2.1.17). Catalysed by 3-hydroxyacyl-CoA dehydrogenase / enoyl-CoA hydratase / 3-hydroxybutyryl-CoA epimerase: fadJ (IE4803_CH00600).
3-Methylfumaryl-CoA => (3S)-Citramalyl-CoA. 3-Methylfumaryl-CoA + H2O <=> (3S)-Citramalyl-CoA (R09282, EC 4.2.1.153). Catalysed by 3-methylfumaryl-CoA hydratase: IE4803_PC00151.
Crotonoyl-CoA <=> (S)-3-Hydroxybutanoyl-CoA. (S)-3-Hydroxybutanoyl-CoA <=> Crotonoyl-CoA + H2O (R03026, EC 4.2.1.150, 4.2.1.17). Catalysed by short-chain-enoyl-CoA hydratase: IE4803_CH01736; 3-hydroxyacyl-CoA dehydrogenase / enoyl-CoA hydratase / 3-hydroxybutyryl-CoA epimerase: fadJ.
(S)-3-Hydroxybutanoyl-CoA <=> Acetoacetyl-CoA. (S)-3-Hydroxybutanoyl-CoA + NAD+ <=> Acetoacetyl-CoA + NADH + H+ (R01975, EC 1.1.1.35). Catalysed by 3-hydroxyacyl-CoA dehydrogenase / enoyl-CoA hydratase / 3-hydroxybutyryl-CoA epimerase: fadJ.
Acetoacetyl-CoA <=> Acetyl-CoA. 2 Acetyl-CoA <=> CoA + Acetoacetyl-CoA (R00238, EC 2.3.1.9). Catalysed by acetyl-CoA C-acetyltransferase: fadA (IE4803_CH00599), phbA (IE4803_CH04404), IE4803_PA00297, vraB (IE4803_PC00023), IE4803_PD00068.
Acetoacetyl-CoA <=> (R)-3-Hydroxybutanoyl-CoA. (R)-3-Hydroxybutanoyl-CoA + NADP+ <=> Acetoacetyl-CoA + NADPH + H+ (R01977, EC 1.1.1.36). Catalysed by acetoacetyl-CoA reductase: phbB (IE4803_CH04405).
(2S)-Ethylmalonyl-CoA <=> (2R)-Ethylmalonyl-CoA (R09979, EC 5.1.99.1). Catalysed by methylmalonyl-CoA/ethylmalonyl-CoA epimerase: IE4803_CH01621.
alpha-D-Glucose => alpha-D-Glucose 6-phosphate. ATP + alpha-D-Glucose <=> ADP + alpha-D-Glucose 6-phosphate (R01786, EC 2.7.1.2). Catalysed by glucokinase: glk (IE4803_CH00192); glucokinase: IE4803_CH02244.
Glyoxylate + L-Glutamate => 2-Oxoglutarate + Glycine. Glycine + 2-Oxoglutarate <=> Glyoxylate + L-Glutamate (R00372, EC 2.6.1.44). Catalysed by alanine-glyoxylate transaminase / serine-glyoxylate transaminase / serine-pyruvate transaminase: sgaA.
Glyoxylate => Glycine. L-Alanine + Glyoxylate <=> Pyruvate + Glycine (R00369, EC 2.6.1.44). Catalysed by alanine-glyoxylate transaminase / serine-glyoxylate transaminase / serine-pyruvate transaminase: sgaA.
Acetate <=> Acetyl phosphate. ATP + Acetate <=> ADP + Acetyl phosphate (R00315, EC 2.7.2.1). Catalysed by acetate kinase: ackA (IE4803_CH03744).
Acetate => Acetyl-CoA. ATP + Acetate + CoA <=> AMP + Diphosphate + Acetyl-CoA (R00235, EC 6.2.1.1). Catalysed by acetyl-CoA synthetase: IE4803_CH04145, acsA-1 (IE4803_CH04498), acsA-2 (IE4803_PC00570).
Formate + Tetrahydrofolate => 10-Formyltetrahydrofolate. Tetrahydrofolate + Formate + ATP <=> ADP + Orthophosphate + 10-Formyltetrahydrofolate (R00943, EC 6.3.4.3). Catalysed by formate--tetrahydrofolate ligase: fhs (IE4803_CH03299).
10-Formyltetrahydrofolate => 5,10-Methenyltetrahydrofolate. 5,10-Methenyltetrahydrofolate + H2O <=> 10-Formyltetrahydrofolate + H+ (R01655, EC 3.5.4.9). Catalysed by methylenetetrahydrofolate dehydrogenase (NADP+) / methenyltetrahydrofolate cyclohydrolase: folD-1 (IE4803_CH00722), folD-2 (IE4803_CH02022).
5,10-Methenyltetrahydrofolate => 5,10-Methylenetetrahydrofolate. 5,10-Methylenetetrahydrofolate + NADP+ <=> 5,10-Methenyltetrahydrofolate + NADPH (R01220, EC 1.5.1.5). Catalysed by methylenetetrahydrofolate dehydrogenase (NADP+) / methenyltetrahydrofolate cyclohydrolase: folD-1, folD-2.
5,10-Methylenetetrahydrofolate => 5-Methyltetrahydrofolate. 5-Methyltetrahydrofolate + NAD+ <=> 5,10-Methylenetetrahydrofolate + NADH + H+ (R07168, EC 1.5.1.54). Catalysed by methylenetetrahydrofolate reductase (NADH): metF (IE4803_CH03098).
Propanoyl-CoA => Propenoyl-CoA. Electron-transferring flavoprotein + Propanoyl-CoA <=> Reduced electron-transferring flavoprotein + Propenoyl-CoA (R04432, EC 1.3.8.1). Catalysed by butyryl-CoA dehydrogenase: IE4803_PD00069.
3-Oxopropanoate => Acetyl-CoA. 3-Oxopropanoate + CoA + NAD+ <=> Acetyl-CoA + CO2 + NADH + H+ (R00705, EC 1.2.1.18, 1.2.1.27). Catalysed by malonate-semialdehyde dehydrogenase (acetylating) / methylmalonate-semialdehyde dehydrogenase: iolA (IE4803_CH00760).
3-Oxopropanoate => Acetyl-CoA. 3-Oxopropanoate + CoA + NADP+ <=> Acetyl-CoA + CO2 + NADPH + H+ (R00706, EC 1.2.1.18). Catalysed by malonate-semialdehyde dehydrogenase (acetylating) / methylmalonate-semialdehyde dehydrogenase: iolA.
2-Dehydro-3-deoxy-D-gluconate => 2-Dehydro-3-deoxy-6-phospho-D-gluconate. ATP + 2-Dehydro-3-deoxy-D-gluconate <=> ADP + 2-Dehydro-3-deoxy-6-phospho-D-gluconate (R01541, EC 2.7.1.45). Catalysed by 2-dehydro-3-deoxygluconokinase: kdgK (IE4803_CH03326).
Oxaloacetate => Phosphoenolpyruvate. ATP + Oxaloacetate <=> ADP + Phosphoenolpyruvate + CO2 (R00341, EC 4.1.1.49). Catalysed by phosphoenolpyruvate carboxykinase (ATP): pckA (IE4803_CH00036).
D-Ribose 5-phosphate <=> 5-Phospho-alpha-D-ribose 1-diphosphate. ATP + D-Ribose 5-phosphate <=> AMP + 5-Phospho-alpha-D-ribose 1-diphosphate (R01049, EC 2.7.6.1). Catalysed by ribose-phosphate pyrophosphokinase: prs (IE4803_CH03244).
(Z)-But-2-ene-1,2,3-tricarboxylate <=> (2S,3R)-3-Hydroxybutane-1,2,3-tricarboxylate. (2S,3R)-3-Hydroxybutane-1,2,3-tricarboxylate <=> (Z)-But-2-ene-1,2,3-tricarboxylate + H2O (R04425, EC 4.2.1.99). Catalysed by aconitate hydratase A / 2-methylisocitrate dehydratase: acnA.
Pyruvate => Acetyl-CoA. Pyruvate + CoA + NAD+ <=> Acetyl-CoA + CO2 + NADH + H+ (R00209, EC 1.2.1.104). Catalysed by pyruvate dehydrogenase E1 component subunit alpha: pdhA (IE4803_CH01990); pyruvate dehydrogenase E1 component subunit beta: pdhB-1 (IE4803_CH01991); dihydrolipoyl dehydrogenase: lpdA-1, lpdA-2, IE4803_CH04265, lpdV; pyruvate dehydrogenase E2 component (dihydrolipoyllysine-residue acetyltransferase): pdhC-1 (IE4803_CH01992), acoC-1 (IE4803_CH03665), acoC-2 (IE4803_CH03678), pdhC-2 (IE4803_CH03692).
Butanoyl-CoA => Crotonoyl-CoA. Butanoyl-CoA + FAD <=> FADH2 + Crotonoyl-CoA (R01175, EC 1.3.8.1). Catalysed by butyryl-CoA dehydrogenase: IE4803_PD00069.
(S)-3-Hydroxybutanoyl-CoA <=> Acetoacetyl-CoA. (S)-3-Hydroxybutanoyl-CoA + NADP+ <=> Acetoacetyl-CoA + NADPH + H+ (R01976, EC 1.1.1.157). Catalysed by 3-hydroxybutyryl-CoA dehydrogenase: hbdA-1 (IE4803_CH02250), hbdA-2 (IE4803_CH04167).
2-Oxoglutarate => Succinyl-CoA. 2-Oxoglutarate + CoA + NAD+ <=> Succinyl-CoA + CO2 + NADH + H+ (R08549, EC 1.2.1.105). Catalysed by 2-oxoglutarate dehydrogenase E1 component: sucA; dihydrolipoyl dehydrogenase: lpdA-1, lpdA-2, IE4803_CH04265, lpdV; 2-oxoglutarate dehydrogenase E2 component (dihydrolipoamide succinyltransferase): sucB.
alpha-D-Glucose 6-phosphate <=> beta-D-Fructose 6-phosphate (R02740, EC 5.3.1.9). Catalysed by glucose-6-phosphate isomerase: pgi.
L-Serine => Ammonia + Pyruvate. L-Serine <=> Pyruvate + Ammonia (R00220, EC 4.3.1.17, 4.3.1.19). Catalysed by L-serine dehydratase: sdaA (IE4803_CH02232); threonine dehydratase: ilvA (IE4803_CH01790), IE4803_CH03909, eutB (IE4803_PC00201), tdcB (IE4803_PC00587); L-serine/L-threonine ammonia-lyase: IE4803_CH04480.
Formate => CO2. Formate + NAD+ <=> H+ + CO2 + NADH (R00519, EC 1.17.1.9). Catalysed by formate dehydrogenase major subunit: IE4803_CH04239; formate dehydrogenase iron-sulfur subunit: IE4803_CH04240; formate dehydrogenase subunit delta: IE4803_CH04237; formate dehydrogenase subunit gamma: IE4803_CH04241.
D-Gluconic acid => 6-Phospho-D-gluconate. ATP + D-Gluconic acid <=> ADP + 6-Phospho-D-gluconate (R01737, EC 2.7.1.12). Catalysed by gluconokinase: idnK-1 (IE4803_CH00769), idnK-2 (IE4803_PD00582).
Formaldehyde => Formate. S-Formylglutathione + H2O <=> Formate + Glutathione (R00527, EC 3.1.2.12). Catalysed by S-formylglutathione hydrolase: IE4803_PC00393.
Formaldehyde => Formate. Formaldehyde + NAD+ + H2O <=> Formate + NADH + H+ (R00604, EC 1.2.1.46). Catalysed by glutathione-independent formaldehyde dehydrogenase: fdhA (IE4803_PD00555).
Formaldehyde => Formate. Glutathione + Formaldehyde <=> S-(Hydroxymethyl)glutathione (R06982, EC 4.4.1.22). Catalysed by S-(hydroxymethyl)glutathione synthase: gfa (IE4803_PC00392).
Formaldehyde => Formate. S-(Hydroxymethyl)glutathione + NAD+ <=> S-Formylglutathione + NADH + H+ (R06983, EC 1.1.1.284). Catalysed by S-(hydroxymethyl)glutathione dehydrogenase / alcohol dehydrogenase: adhI-1 (IE4803_CH02281), adhI-2 (IE4803_PC00394).
Formamide => Formate + Ammonia. Formamide + H2O <=> Formate + Ammonia (R00524, EC 3.5.1.49). Catalysed by formamidase: amiF (IE4803_CH03776).
D-Glucono-1,5-lactone => D-Gluconic acid. D-Glucono-1,5-lactone + H2O <=> D-Gluconic acid (R01519, EC 3.1.1.17). Catalysed by gluconolactonase: IE4803_CH04091, IE4803_PD00541, IE4803_PD00577.

Modules complete in this genome
Serine biosynthesis, glycerate-3P => serine (M00020)
Cysteine biosynthesis, serine => cysteine (M00021)
Citrate cycle, first carbon oxidation, oxaloacetate => 2-oxoglutarate (M00010)
Citrate cycle, second carbon oxidation, 2-oxoglutarate => oxaloacetate (M00011)
Glyoxylate cycle (M00012)
Glycolysis, core module involving three-carbon compounds (M00002)
Pentose phosphate pathway (Pentose phosphate cycle) (M00004)
PRPP biosynthesis, ribose-5P => PRPP (M00005)
Pentose phosphate pathway, oxidative phase, glucose-6P => ribulose-5P (M00006)
Pentose phosphate pathway, non-oxidative phase, fructose-6P => ribose-5P (M00007)
Entner-Doudoroff pathway, glucose-6P => glyceraldehyde-3P + pyruvate (M00008)
Citrate cycle (TCA cycle, Krebs cycle) (M00009)
Propanoyl-CoA metabolism, propanoyl-CoA => succinyl-CoA (M00741)
Glycine cleavage system (M00621)
CAM (Crassulacean acid metabolism), dark (M00168)
Pyruvate oxidation, pyruvate => acetyl-CoA (M00307)
CAM (Crassulacean acid metabolism), light (M00169)
